Omega-6 fatty acid metabolism in Homo sapiens
Subsystem of blankName (saracardoso/Metabolic_Models), a genome-scale metabolic model of Homo sapiens. It holds 39 reactions and 38 genes.

reaction | equation | compartment | EC | gene rule | PMID
MAR02368 | H+ + linoleoyl-CoA + NADPH + O2 => gamma-linolenoyl-CoA + 2 H2O + NADP+ | cytosol | 1.14.19.3 | FADS2 or FADS1 or FADS3 | - Closed in the default model.
MAR02371 | gamma-linolenoyl-CoA + H+ + malonyl-CoA => 3-oxo-dihomo-gamma-linolenoyl-CoA + CO2 + CoA | cytosol | 2.3.1.199 | ELOVL5 or ELOVL1 or ELOVL4 or ELOVL3 or ELOVL7 or ELOVL6 or ELOVL2 | 10970790, 10970790
MAR02374 | 3-oxo-dihomo-gamma-linolenoyl-CoA + H+ + NADPH => 3(S)-hydroxy-dihomo-gamma-linolenoyl-CoA + NADP+ | cytosol | - | - | -
MAR02376 | 3(S)-hydroxy-dihomo-gamma-linolenoyl-CoA => H2O + trans-2-cis,cis,cis-8,11,14-eicosatetraenoyl-CoA | cytosol | - | - | -
MAR02378 | H+ + NADPH + trans-2-cis,cis,cis-8,11,14-eicosatetraenoyl-CoA => dihomo-gamma-linolenoyl-CoA + NADP+ | cytosol | 1.3.1.93 | TECR or TECRL | 10970790, 10970790
MAR02380 | dihomo-gamma-linolenoyl-CoA + H+ + NADPH + O2 => arachidonyl-CoA + 2 H2O + NADP+ | cytosol | 1.14.19.- | FADS2 or FADS1 or FADS3 | - Closed in the default model.
MAR02383 | arachidonyl-CoA + H+ + malonyl-CoA => 3-oxo-docosa-7,10,13,16-all-cis-tetraenoyl-CoA + CO2 + CoA | cytosol | 2.3.1.199 | ELOVL5 or ELOVL1 or ELOVL4 or ELOVL3 or ELOVL7 or ELOVL6 or ELOVL2 | 10970790, 10970790 Closed in the default model.
MAR02387 | 3-oxo-docosa-7,10,13,16-all-cis-tetraenoyl-CoA + H+ + NADPH => 3(S)-hydroxy-docosa-7,10,13,16-all-cis-tetraenoyl-CoA + NADP+ | cytosol | 1.1.1.330 | HSD17B12 | 10970790, 10970790 Closed in the default model.
MAR02389 | 3(S)-hydroxy-docosa-7,10,13,16-all-cis-tetraenoyl-CoA => (2E,7Z,10Z,13Z,16Z)-docosapentaenoyl-CoA + H2O | cytosol | 4.2.1.134 | HACD3 or HIGD2A or HACD1 or HACD4 or HACD2 | 10970790, 10970790 Closed in the default model.
MAR02391 | (2E,7Z,10Z,13Z,16Z)-docosapentaenoyl-CoA + H+ + NADPH => (7Z,10Z,13Z,16Z)-docosatetraenoyl-CoA + NADP+ | cytosol | - | - | - Closed in the default model.
MAR02393 | (7Z,10Z,13Z,16Z)-docosatetraenoyl-CoA + H+ + NADPH + O2 => (4Z,7Z,10Z,13Z,16Z)-docosapentaenoyl-CoA + 2 H2O + NADP+ | cytosol | - | - | - Closed in the default model.
MAR02395 | (7Z,10Z,13Z,16Z)-docosatetraenoyl-CoA + H+ + malonyl-CoA => 3-oxo-tetracosa-9,12,15,18-all-cis-tetraenoyl-CoA + CO2 + CoA | cytosol | 2.3.1.199 | ELOVL5 or ELOVL1 or ELOVL4 or ELOVL3 or ELOVL7 or ELOVL6 or ELOVL2 | -
MAR02397 | 3-oxo-tetracosa-9,12,15,18-all-cis-tetraenoyl-CoA + H+ + NADPH => 3(S)-hydroxy-tetracosa-12,15,18,21-all-cis-tetraenoyl-CoA + NADP+ | cytosol | 1.1.1.330 | HSD17B12 | 10970790, 10970790
MAR02399 | 3(S)-hydroxy-tetracosa-12,15,18,21-all-cis-tetraenoyl-CoA => 2-trans-9,12,15,18-all-cis-tetracosapentaenoyl-CoA + H2O | cytosol | 4.2.1.134 | HACD3 or HIGD2A or HACD1 or HACD4 or HACD2 | 10970790, 10970790
MAR02401 | 2-trans-9,12,15,18-all-cis-tetracosapentaenoyl-CoA + H+ + NADPH => (9Z,12Z,15Z,18Z)-tetracosatetraenoyl-CoA + NADP+ | cytosol | 1.3.1.93 | TECR or TECRL | 10970790, 10970790
MAR02403 | (9Z,12Z,15Z,18Z)-tetracosatetraenoyl-CoA + H+ + NADPH + O2 => (6Z,9Z,12Z,15Z,18Z)-tetracosapentaenoyl-CoA + 2 H2O + NADP+ | cytosol | - | - | -
MAR02415 | dihomo-gamma-linolenoyl-CoA + H+ + malonyl-CoA => 3-oxo-docosa-cis,cis,cis-10,13,16-trienoyl-CoA + CO2 + CoA | cytosol | 2.3.1.199 | ELOVL5 or ELOVL1 or ELOVL4 or ELOVL3 or ELOVL7 or ELOVL6 or ELOVL2 | 10970790, 10970790
MAR02417 | 3-oxo-docosa-cis,cis,cis-10,13,16-trienoyl-CoA + H+ + NADPH => 3(S)-hydroxy-10,13,16-all-cis-docosatrienoyl-CoA + NADP+ | cytosol | 1.1.1.330 | HSD17B12 | 10970790, 10970790
MAR02419 | 3(S)-hydroxy-10,13,16-all-cis-docosatrienoyl-CoA => H2O + trans,cis,cis,cis-2,10,13,16-docosatetraenoyl-CoA | cytosol | 4.2.1.134 | HACD3 or HIGD2A or HACD1 or HACD4 or HACD2 | 10970790, 10970790
MAR02421 | H+ + NADPH + trans,cis,cis,cis-2,10,13,16-docosatetraenoyl-CoA => 10,13,16-docosatrienoyl-CoA + NADP+ | cytosol | 1.3.1.93 | TECR or TECRL | 10970790, 10970790
MAR02408 | (6Z,9Z,12Z,15Z,18Z)-tetracosapentaenoyl-CoA + O2 => H2O2 + trans-2-all-cis-6,9,12,15,18-tetracosahexaenoyl-CoA | peroxisome | 1.3.3.6 | ACOX3 or ACOX1 | 11734209, 11734209
MAR02409 | H2O + trans-2-all-cis-6,9,12,15,18-tetracosahexaenoyl-CoA => 3(S)-hydroxy-tetracosa-6,9,12,15,18-all-cis-pentaenoyl-CoA | peroxisome | 4.2.1.17 | HADHA and EHHADH and ECI1 and ECI2 | 11734209, 11734209
MAR02410 | 3(S)-hydroxy-tetracosa-6,9,12,15,18-all-cis-pentaenoyl-CoA + NAD+ => 3-oxo-all-cis-6,9,12,15,18-tetracosapentaenoyl-CoA + H+ + NADH | peroxisome | 1.1.1.35, 1.1.1.211 | ACAA1 and EHHADH and HSD17B4 | 11734209, 11734209
MAR02411 | 3-oxo-all-cis-6,9,12,15,18-tetracosapentaenoyl-CoA + CoA => (4Z,7Z,10Z,13Z,16Z)-docosapentaenoyl-CoA + acetyl-CoA | peroxisome | 2.3.1.16 | ACAA1 and MYO5B | 11734209, 11734209 Closed in the default model.
MAR02423 | H+ + linoleoyl-CoA + malonyl-CoA => 3-oxoeicosa-cis,cis-11,14-dienoyl-CoA + CO2 + CoA | cytosol | 2.3.1.199 | ELOVL5 or ELOVL1 or ELOVL4 or ELOVL3 or ELOVL7 or ELOVL6 or ELOVL2 | 10970790, 10970790
MAR02426 | 3-oxoeicosa-cis,cis-11,14-dienoyl-CoA + H+ + NADPH => (3S)-hydroxy-eicosa-cis,cis-11,14-dienoyl-CoA + NADP+ | cytosol | 1.1.1.330 | HSD17B12 | 10970790, 10970790
MAR02428 | (3S)-hydroxy-eicosa-cis,cis-11,14-dienoyl-CoA => H2O + trans,cis,cis-2,11,14-eicosatrienoyl-CoA | cytosol | 4.2.1.134 | HACD3 or HIGD2A or HACD1 or HACD4 or HACD2 | 10970790, 10970790
MAR02430 | H+ + NADPH + trans,cis,cis-2,11,14-eicosatrienoyl-CoA => (11Z,14Z)-eicosadienoyl-CoA + NADP+ | cytosol | 1.3.1.93 | TECR or TECRL | 10970790, 10970790
MAR02433 | (11Z,14Z)-eicosadienoyl-CoA + H+ + malonyl-CoA => 3-oxodocasa-cis,cis-13,16-dienoyl-CoA + CO2 + CoA | cytosol | 2.3.1.199 | ELOVL5 or ELOVL1 or ELOVL4 or ELOVL3 or ELOVL7 or ELOVL6 or ELOVL2 | 10970790, 10970790
MAR02434 | 3-oxodocasa-cis,cis-13,16-dienoyl-CoA + H+ + NADPH => (3S)-hydroxy-docasa-cis,cis-13,16-dienoyl-CoA + NADP+ | cytosol | 1.1.1.330 | HSD17B12 | 10970790, 10970790
MAR02435 | (3S)-hydroxy-docasa-cis,cis-13,16-dienoyl-CoA => H2O + trans,cis,cis-2,13,16-docasatrienoyl-CoA | cytosol | 4.2.1.134 | HACD3 or HIGD2A or HACD1 or HACD4 or HACD2 | 10970790, 10970790
MAR02436 | H+ + NADPH + trans,cis,cis-2,13,16-docasatrienoyl-CoA => (13Z,16Z)-docosadienoyl-CoA + NADP+ | cytosol | 1.3.1.93 | TECR or TECRL | 10970790, 10970790
MAR03452 | FAD + gamma-linolenoyl-CoA => (2E,6Z,9Z,12Z)-octadecatetraenoyl-CoA + FADH2 | mitochondria | 1.3.8.7, 1.3.8.8, 1.3.8.9, 1.3.99.- | ACADVL or ACADL or ACADM or ACAD9 | 10407780, 7775433
MAR03453 | (2E,6Z,9Z,12Z)-octadecatetraenoyl-CoA + H2O => 3(S)-hydroxy-(6Z,9Z,12Z)-octadecatrienoyl-CoA | mitochondria | 4.2.1.17 | HADHA and EHHADH and ECHS1 | 10407780, 7775433
MAR03454 | 3(S)-hydroxy-(6Z,9Z,12Z)-octadecatrienoyl-CoA + NAD+ <=> 3-oxo-(6Z,9Z,12Z)-octadecatrienoyl-CoA + H+ + NADH | mitochondria | 1.1.1.35, 1.1.1.211 | HSD17B10 and HADHA and HADH | 10407780, 7775433
MAR03455 | (4Z,7Z,10Z)-hexadecatrienoyl-CoA + acetyl-CoA <=> 3-oxo-(6Z,9Z,12Z)-octadecatrienoyl-CoA + CoA | mitochondria | 2.3.1.16, 1.1.1.211 | HADHA and HADHB and ACAA2 | 10407780, 7775433
MAR03456 | (4Z,7Z,10Z)-hexadecatrienoyl-CoA + O2 => (2E,4Z,7Z,10Z)-hexadecatetraenoyl-CoA + H2O2 | mitochondria | 1.3.8.7, 1.3.8.8, 1.3.8.9, 1.3.99.- | ACADVL or ACADL or ACADM or ACAD9 | 10407780, 7775433
MAR03457 | (2E,4Z,7Z,10Z)-hexadecatetraenoyl-CoA + H+ + NADPH <=> (3Z,7Z,10Z)-hexadecatrienoyl-CoA + NADP+ | mitochondria | 1.3.1.34 | DECR1 or DECR2 | 10407780, 7775433
MAR03458 | (3Z,7Z,10Z)-hexadecatrienoyl-CoA => trans,cis,cis-2,7,10-hexadecatrienoyl-CoA | mitochondria | 5.3.3.8 | ECI1 or ECI2 | 10407780, 7775433